One subsystem of AGORA2 Salmonella enterica subsp enterica serovar Newport str CVM 21559, a genome-scale metabolic model of Salmonella enterica subsp enterica serovar Newport str CVM 21559, version 2.01: 9 reactions and 17 genes.

1. 1, 3-Diaminopropane:Oxygen Oxidoreductase (Deaminating)
   trimethylenediaminium + H2O + O2 -> beta-Aminopropion aldehyde + Hydrogen peroxide + Ammonium  (cytosol)
   Genes: WP_001094307.1
   MetaNetX MNXR94687

2. Beta-Aminopropion Aldehyde:NAD+ Oxidoreductase
   beta-Aminopropion aldehyde + H2O + NAD+ -> beta-alanine + 2 H+ + NADH  (cytosol)
   Genes: WP_000183985.1 or WP_001097672.1 or SEEN559_RS28580 or WP_000153505.1
   MetaNetX MNXR95891

3. beta-Alanyl-N(pai)-methyl-L-histidine hydrolase
   Anserine + H2O <-> 3-Methylhistidine + beta-alanine  (cytosol)
   Genes: WP_000444529.1

4. N-(D-1-carboxyethyl)-beta-alanine:NAD+ oxidoreductase(beta-alanine-forming)
   beta-Alanopine + H2O + NAD+ <-> beta-alanine + H+ + NADH + Pyruvate  (cytosol)
   Genes: SEEN559_RS44640 or WP_000624385.1

5. N-Acetyl-beta-alanine amidohydrolase
   H2O + N-Acetyl-beta-alanine <-> Acetate + beta-alanine  (cytosol)
   Genes: SEEN559_RS38750 or WP_000271186.1

6. Aminobutyraldehyde Dehydrogenase, EC 1.2.1.-, 1.2.1.19, 1.2.1.3
   4-Aminobutanal + H2O + NAD+ -> 4-Aminobutanoate + 2 H+ + NADH  (cytosol)
   Genes: (SEEN559_RS28580 or WP_001097672.1 or WP_000153505.1 or WP_000183985.1) or SEEN559_RS45485 or (SEEN559_RS32830 or WP_000799940.1 or WP_001289138.1)
   Rhea 19108; KEGG R02549; MetaNetX MNXR95191

7. 4-Aminobutyraldehyde:nad[c]+ oxidoreductase, EC 1.2.1.3
   4-Aminobutanal + H2O + NADP+ <-> 4-Aminobutanoate + 2 H+ + NADPH  (cytosol)
   Genes: WP_000183985.1 or WP_000153505.1 or SEEN559_RS28580 or WP_001097672.1
   MetaNetX MNXR14923

8. Aspartate 1-Decarboxylase, EC 4.1.1.11, 4.1.1.15
   L-aspartate + H+ -> beta-alanine + CO2  (cytosol)
   Genes: 789647.3.4257.peg
   Rhea 19500; KEGG R00489; MetaNetX MNXR96077

9. beta-Alanyl-CoA cmmonia-lyase
   beta-Alanyl-CoA <-> H+ + Ammonium + acryloyl-CoA(4-)  (cytosol)
   Genes: SEEN559_RS24105 or WP_001230047.1

Genes: WP_001094307.1, SEEN559_RS28580, WP_001097672.1, WP_000153505.1, WP_000183985.1, SEEN559_RS45485, SEEN559_RS32830, WP_000799940.1, WP_001289138.1, 789647.3.4257.peg, SEEN559_RS24105, WP_001230047.1, WP_000444529.1, SEEN559_RS44640, WP_000624385.1, SEEN559_RS38750, WP_000271186.1

Subsystem: Beta-alanine metabolism